One subsystem of model (BioSystemsUM/merlinv4_paper), a genome-scale metabolic model of an organism or community that the file does not name: 4 reactions and 17 genes.
The model file names no subsystems; reactions are grouped by the subsystem or pathway that their identifiers have in BiGG, VMH, KEGG or MetaCyc, so a group may be only a fragment of its pathway.

1. 5alpha-cholest-8-en-3beta-ol=>5alpha-Cholest-7-en-3beta-ol, EC 5.3.3.5
   5alpha-cholest-8-en-3beta-ol_C27H46O => 5alpha-Cholest-7-en-3beta-ol_C27H46O  (3)
   Genes: maker_Scaffold_459-snap-gene-0.192-mRNA-1 protein AED_0.03 eAED_0.03 QI_0|0.66|0.5|1|0.66|0.5|4|0|218

2. 5alpha-Cholest-7-en-3beta-ol+H++Nicotinamideadeninedinucleotidephosphate-reduced+O2O2=>Nicotinamideadeninedinucleotidephosphate+H2OH2O+Cholesta-5,7-dien-3beta-ol, EC 1.14.21.6
   5alpha-Cholest-7-en-3beta-ol_C27H46O + H+_H + Nicotinamide adenine dinucleotide phosphate - reduced_C21H26N7O17P3 + O2 O2_O2 => Nicotinamide adenine dinucleotide phosphate_C21H25N7O17P3 + 2 H2O H2O_H2O + Cholesta-5,7-dien-3beta-ol_C27H44O  (3)
   Genes: maker_Scaffold_474-augustus-gene-0.106-mRNA-1 protein AED_0.09 eAED_0.09 QI_0|1|0.71|1|1|1|7|0|238

3. H++LanosterolC30H50O+Nicotinamideadeninedinucleotidephosphate-reduced+O2O2<=>Nicotinamideadeninedinucleotidephosphate+Formate+H2OH2O+44dimethylcholesta81424trienolC29H46O
   2 H+_H + Lanosterol C30H50O_C30H50O + 3 Nicotinamide adenine dinucleotide phosphate - reduced_C21H26N7O17P3 + 3 O2 O2_O2 <=> 3 Nicotinamide adenine dinucleotide phosphate_C21H25N7O17P3 + Formate_CHO2 + 4 H2O H2O_H2O + 4 4 dimethylcholesta 8 14 24 trienol C29H46O_C29H46O  (3)
   Genes: maker_Scaffold_1389-augustus-gene-0.53-mRNA-1 protein AED_0.08 eAED_0.08 QI_0|0.87|0.88|1|1|1|9|0|476

4. Acetyl-CoA<=>Acetoacetyl-CoA+CoenzymeA, EC 2.3.1.9
   2 Acetyl-CoA_C23H34N7O17P3S <=> Acetoacetyl-CoA_C25H36N7O18P3S + Coenzyme A_C21H32N7O16P3S  (10)
   Genes: genemark_Scaffold_467-abinit-gene-0.7-mRNA-1 protein AED_0.28 eAED_0.28 QI_0|0.75|0.55|0.88|1|1|9|0|353

Genes: maker_Scaffold_459-snap-gene-0.192-mRNA-1, protein, AED_0.03, eAED_0.03, QI_0|0.66|0.5|1|0.66|0.5|4|0|218, maker_Scaffold_1389-augustus-gene-0.53-mRNA-1, AED_0.08, eAED_0.08, QI_0|0.87|0.88|1|1|1|9|0|476, maker_Scaffold_474-augustus-gene-0.106-mRNA-1, AED_0.09, eAED_0.09, QI_0|1|0.71|1|1|1|7|0|238, genemark_Scaffold_467-abinit-gene-0.7-mRNA-1, AED_0.28, eAED_0.28, QI_0|0.75|0.55|0.88|1|1|9|0|353

Subsystem: Cholesterol metabolism